A KEGG organism pathway
Organism: Escherichia coli LY180 (Prokaryotes > Bacteria > Enterobacteria > Escherichia)
Derived from the reference map by orthology, which does not show that the pathway is active here.

[Genes]
* LY180_19805: phospholipase

The pathway described above: Ether lipid metabolism - Escherichia coli LY180
KEGG pathway ecol00565
Class: Metabolism > Lipid metabolism
